Cell Envelope Biosynthesis in an organism or community that the file does not name
Subsystem of NT5026 (franciscozorrilla/melanie_screen_GEMs), a genome-scale metabolic model of an organism or community that the file does not name. It holds 113 reactions and 47 genes.
The model file names no subsystems; reactions are grouped by the subsystem or pathway that their identifiers have in BiGG, VMH, KEGG or MetaCyc, so a group may be only a fragment of its pathway.

- Acetoacetyl-ACP + H+ + NADPH <-> (3R)-3-Hydroxyacyl-[acyl-carrier protein] + NADP+ in the cytosol. 3-oxoacyl-[acyl-carrier-protein] reductase (n-C4:0) (EC 1.1.1.100), encoded by NZ_CP022464_2_1906 or NZ_CP022464_2_3786 or NZ_CP022464_2_3934 or NZ_CP022464_2_5051 or NZ_CP022464_2_66 or NZ_CP022464_2_982.
- (3R)-3-Hydroxyacyl-[acyl-carrier protein] -> But-2-enoyl-[acyl-carrier protein] + H2O in the cytosol. 3-hydroxyacyl-[acyl-carrier-protein] dehydratase (n-C4:0) (EC 4.2.1.58), encoded by NZ_CP022464_2_69.
- But-2-enoyl-[acyl-carrier protein] + H+ + NADH -> Butyryl-ACP (n-C4:0ACP) + NAD+ in the cytosol. Enoyl-[acyl-carrier-protein] reductase (NADH) (n-C4:0) (EC 2.3.1.-), encoded by NZ_CP022464_2_64.
- Butyryl-ACP (n-C4:0ACP) + H+ + Malonyl-[acyl-carrier protein] -> 3-Oxohexanoyl-[acyl-carrier protein] + Acyl carrier protein + CO2 in the cytosol. 3-oxoacyl-[acyl-carrier-protein] synthase (n-C6:0) (EC 2.3.1.86), encoded by NZ_CP022464_2_62 or NZ_CP022464_2_67.
- 3-Oxohexanoyl-[acyl-carrier protein] + H+ + NADPH <-> (R)-3-Hydroxyhexanoyl-[acyl-carrier protein] + NADP+ in the cytosol. 3-oxoacyl-[acyl-carrier-protein] reductase (n-C6:0) (EC 2.3.1.86), encoded by NZ_CP022464_2_1906 or NZ_CP022464_2_3786 or NZ_CP022464_2_3934 or NZ_CP022464_2_5051 or NZ_CP022464_2_66 or NZ_CP022464_2_982.
- (R)-3-Hydroxyhexanoyl-[acyl-carrier protein] -> H2O + Trans-Hex-2-enoyl-[acyl-carrier protein] in the cytosol. 3-hydroxyacyl-[acyl-carrier-protein] dehydratase (n-C6:0) (EC 4.2.1.59), encoded by NZ_CP022464_2_69.
- H+ + NADH + Trans-Hex-2-enoyl-[acyl-carrier protein] -> Hexanoyl-ACP (n-C6:0ACP) + NAD+ in the cytosol. Enoyl-[acyl-carrier-protein] reductase (NADH) (n-C6:0) (EC 2.3.1.-), encoded by NZ_CP022464_2_64.
- H+ + Hexanoyl-ACP (n-C6:0ACP) + Malonyl-[acyl-carrier protein] -> 3-Oxooctanoyl-[acyl-carrier protein] + Acyl carrier protein + CO2 in the cytosol. 3-oxoacyl-[acyl-carrier-protein] synthase (n-C8:0) (EC 2.3.1.86), encoded by NZ_CP022464_2_62 or NZ_CP022464_2_67.
- 3-Oxooctanoyl-[acyl-carrier protein] + H+ + NADPH <-> (R)-3-Hydroxyoctanoyl-[acyl-carrier protein] + NADP+ in the cytosol. 3-oxoacyl-[acyl-carrier-protein] reductase (n-C8:0) (EC 2.3.1.86), encoded by NZ_CP022464_2_1906 or NZ_CP022464_2_3786 or NZ_CP022464_2_3934 or NZ_CP022464_2_5051 or NZ_CP022464_2_66 or NZ_CP022464_2_982.
- (R)-3-Hydroxyoctanoyl-[acyl-carrier protein] -> H2O + Trans-Oct-2-enoyl-[acyl-carrier protein] in the cytosol. 3-hydroxyacyl-[acyl-carrier-protein] dehydratase (n-C8:0) (EC 4.2.1.59), encoded by NZ_CP022464_2_69.
- H+ + NADH + Trans-Oct-2-enoyl-[acyl-carrier protein] -> NAD+ + Octanoyl-ACP (n-C8:0ACP) in the cytosol. Enoyl-[acyl-carrier-protein] reductase (NADH) (n-C8:0) (EC 2.3.1.-), encoded by NZ_CP022464_2_64.
- H+ + Malonyl-[acyl-carrier protein] + Octanoyl-ACP (n-C8:0ACP) -> 3-Oxodecanoyl-[acyl-carrier protein] + Acyl carrier protein + CO2 in the cytosol. 3-oxoacyl-[acyl-carrier-protein] synthase (n-C10:0) (EC 2.3.1.86), encoded by NZ_CP022464_2_62 or NZ_CP022464_2_67.
- 3-Oxodecanoyl-[acyl-carrier protein] + H+ + NADPH <-> (R)-3-Hydroxydecanoyl-[acyl-carrier protein] + NADP+ in the cytosol. 3-oxoacyl-[acyl-carrier-protein] reductase (n-C10:0) (EC 2.3.1.86), encoded by NZ_CP022464_2_1906 or NZ_CP022464_2_3786 or NZ_CP022464_2_3934 or NZ_CP022464_2_5051 or NZ_CP022464_2_66 or NZ_CP022464_2_982.
- (R)-3-Hydroxydecanoyl-[acyl-carrier protein] -> H2O + Trans-Dec-2-enoyl-[acyl-carrier protein] in the cytosol. 3-hydroxyacyl-[acyl-carrier-protein] dehydratase (n-C10:0) (EC 4.2.1.59), encoded by NZ_CP022464_2_69.
- H+ + NADH + Trans-Dec-2-enoyl-[acyl-carrier protein] -> Decanoyl-ACP (n-C10:0ACP) + NAD+ in the cytosol. Enoyl-[acyl-carrier-protein] reductase (NADH) (n-C10:0) (EC 2.3.1.-), encoded by NZ_CP022464_2_64.
- Decanoyl-ACP (n-C10:0ACP) + H+ + Malonyl-[acyl-carrier protein] -> 3-Oxododecanoyl-[acyl-carrier protein] + Acyl carrier protein + CO2 in the cytosol. 3-oxoacyl-[acyl-carrier-protein] synthase (n-C12:0) (EC 2.3.1.86), encoded by NZ_CP022464_2_62 or NZ_CP022464_2_67.
- 3-Oxododecanoyl-[acyl-carrier protein] + H+ + NADPH <-> (R)-3-Hydroxydodecanoyl-[acyl-carrier protein] + NADP+ in the cytosol. 3-oxoacyl-[acyl-carrier-protein] reductase (n-C12:0) (EC 2.3.1.86), encoded by NZ_CP022464_2_1906 or NZ_CP022464_2_3786 or NZ_CP022464_2_3934 or NZ_CP022464_2_5051 or NZ_CP022464_2_66 or NZ_CP022464_2_982.
- (R)-3-Hydroxydodecanoyl-[acyl-carrier protein] -> H2O + Trans-Dodec-2-enoyl-[acyl-carrier protein] in the cytosol. 3-hydroxyacyl-[acyl-carrier-protein] dehydratase (n-C12:0) (EC 4.2.1.59), encoded by NZ_CP022464_2_69.
- H+ + NADH + Trans-Dodec-2-enoyl-[acyl-carrier protein] -> Dodecanoyl-ACP (n-C12:0ACP) + NAD+ in the cytosol. Enoyl-[acyl-carrier-protein] reductase (NADH) (n-C12:0) (EC 2.3.1.-), encoded by NZ_CP022464_2_64.
- Dodecanoyl-ACP (n-C12:0ACP) + H+ + Malonyl-[acyl-carrier protein] -> 3-Oxotetradecanoyl-[acyl-carrier protein] + Acyl carrier protein + CO2 in the cytosol. 3-oxoacyl-[acyl-carrier-protein] synthase (n-C14:0) (EC 2.3.1.86), encoded by NZ_CP022464_2_62 or NZ_CP022464_2_67.
- 3-Oxotetradecanoyl-[acyl-carrier protein] + H+ + NADPH <-> (R)-3-Hydroxytetradecanoyl-[acyl-carrier protein] + NADP+ in the cytosol. 3-oxoacyl-[acyl-carrier-protein] reductase (n-C14:0) (EC 2.3.1.86), encoded by NZ_CP022464_2_1906 or NZ_CP022464_2_3786 or NZ_CP022464_2_3934 or NZ_CP022464_2_5051 or NZ_CP022464_2_66 or NZ_CP022464_2_982.
- (R)-3-Hydroxytetradecanoyl-[acyl-carrier protein] -> H2O + Trans-Tetradec-2-enoyl-[acyl-carrier protein] in the cytosol. 3-hydroxyacyl-[acyl-carrier-protein] dehydratase (n-C14:0) (EC 4.2.1.59), encoded by NZ_CP022464_2_69.
- H+ + NADH + Trans-Tetradec-2-enoyl-[acyl-carrier protein] -> Myristoyl-ACP (n-C14:0ACP) + NAD+ in the cytosol. Enoyl-[acyl-carrier-protein] reductase (NADH) (n-C14:0) (EC 2.3.1.-), encoded by NZ_CP022464_2_64.
- H+ + Malonyl-[acyl-carrier protein] + Myristoyl-ACP (n-C14:0ACP) -> 3-Oxohexadecanoyl-[acyl-carrier protein] + Acyl carrier protein + CO2 in the cytosol. 3-oxoacyl-[acyl-carrier-protein] synthase (n-C16:0) (EC 2.3.1.86), encoded by NZ_CP022464_2_62 or NZ_CP022464_2_67.
- 3-Oxohexadecanoyl-[acyl-carrier protein] + H+ + NADPH <-> R-3-hydroxypalmitoyl-[acyl-carrier protein] + NADP+ in the cytosol. 3-oxoacyl-[acyl-carrier-protein] reductase (n-C16:0) (EC 2.3.1.86), encoded by NZ_CP022464_2_1906 or NZ_CP022464_2_3786 or NZ_CP022464_2_3934 or NZ_CP022464_2_5051 or NZ_CP022464_2_66 or NZ_CP022464_2_982.
- R-3-hydroxypalmitoyl-[acyl-carrier protein] -> H2O + Trans-Hexadec-2-enoyl-[acyl-carrier protein] in the cytosol. 3-hydroxyacyl-[acyl-carrier-protein] dehydratase (n-C16:0) (EC 4.2.1.59), encoded by NZ_CP022464_2_69.
- H+ + NADH + Trans-Hexadec-2-enoyl-[acyl-carrier protein] -> NAD+ + Palmitoyl-ACP (n-C16:0ACP) in the cytosol. Enoyl-[acyl-carrier-protein] reductase (NADH) (n-C16:0) (EC 1.3.1.9), encoded by NZ_CP022464_2_64.
- H+ + Malonyl-[acyl-carrier protein] + Palmitoyl-ACP (n-C16:0ACP) -> 3-Oxooctadecanoyl-[acyl-carrier protein] + Acyl carrier protein + CO2 in the cytosol. 3-oxoacyl-[acyl-carrier-protein] synthase (n-C18:0) (EC 2.3.1.41), encoded by NZ_CP022464_2_62 or NZ_CP022464_2_67.
- 3-Oxooctadecanoyl-[acyl-carrier protein] + H+ + NADPH <-> (R)-3-Hydroxyoctadecanoyl-[acyl-carrier protein] + NADP+ in the cytosol. 3-oxoacyl-[acyl-carrier-protein] reductase (n-C18:0) (EC 1.1.1.100), encoded by NZ_CP022464_2_1906 or NZ_CP022464_2_3786 or NZ_CP022464_2_3934 or NZ_CP022464_2_5051 or NZ_CP022464_2_66 or NZ_CP022464_2_982.
- (R)-3-Hydroxyoctadecanoyl-[acyl-carrier protein] -> H2O + Trans-octadec-2-enoyl-[acyl-carrier protein] in the cytosol. 3-hydroxyacyl-[acyl-carrier-protein] dehydratase (n-C18:0) (EC 4.2.1.61), encoded by NZ_CP022464_2_69.
- H+ + NADH + Trans-octadec-2-enoyl-[acyl-carrier protein] -> NAD+ + Octadecanoyl-ACP (n-C18:0ACP) in the cytosol. Enoyl-[acyl-carrier-protein] reductase (NADH) (n-C18:0) (EC 1.3.1.9), encoded by NZ_CP022464_2_64.
- Acyl carrier protein + ATP + Tetradecanoate (n-C14:0) -> AMP + Myristoyl-ACP (n-C14:0ACP) + Diphosphate in the cytosol. Acyl-[acyl-carrier-protein] synthetase (n-C14:0) (EC 6.2.1.20), encoded by NZ_CP022464_2_3894 or NZ_CP022464_2_63.
- Acyl carrier protein + ATP + Tetradecenoate (n-C14:1) -> AMP + Diphosphate + Cis-tetradec-7-enoyl-[acyl-carrier protein] (n-C14:1) in the cytosol. Acyl-[acyl-carrier-protein] synthetase  (n-C14:1) (EC 6.2.1.20), encoded by NZ_CP022464_2_3894 or NZ_CP022464_2_63.
- H+ + Malonyl-[acyl-carrier protein] + Cis-tetradec-7-enoyl-[acyl-carrier protein] (n-C14:1) -> 3-oxo-cis-palm-9-eoyl-[acyl-carrier protein] + Acyl carrier protein + CO2 in the cytosol. 3-oxoacyl-[acyl-carrier-protein] synthase (n-C16:1) (EC 2.3.1.41), encoded by NZ_CP022464_2_62 or NZ_CP022464_2_67.
- 3-oxo-cis-palm-9-eoyl-[acyl-carrier protein] + H+ + NADPH -> (R)-3-hydroxy-cis-palm-9-eoyl-[acyl-carrier protein] + NADP+ in the cytosol. 3-oxoacyl-[acyl-carrier-protein] reductase (n-C16:1) (EC 1.1.1.100), encoded by NZ_CP022464_2_1906 or NZ_CP022464_2_3786 or NZ_CP022464_2_3934 or NZ_CP022464_2_5051 or NZ_CP022464_2_66 or NZ_CP022464_2_982.
- (R)-3-hydroxy-cis-palm-9-eoyl-[acyl-carrier protein] -> H2O + Trans-3-cis-9-palmitoleoyl-[acyl-carrier protein] in the cytosol. 3-hydroxyacyl-[acyl-carrier-protein] dehydratase (n-C16:1) (EC 4.2.1.61), encoded by NZ_CP022464_2_69.
- H+ + NADH + Trans-3-cis-9-palmitoleoyl-[acyl-carrier protein] -> Cis-hexadec-9-enoyl-[acyl-carrier protein] (n-C16:1) + NAD+ in the cytosol. Enoyl-[acyl-carrier-protein] reductase (NADH) (n-C16:1) (EC 1.3.1.9), encoded by NZ_CP022464_2_64.
- H+ + Cis-hexadec-9-enoyl-[acyl-carrier protein] (n-C16:1) + Malonyl-[acyl-carrier protein] -> 3-oxo-cis-vacc-11-enoyl-[acyl-carrier protein] + Acyl carrier protein + CO2 in the cytosol. 3-oxoacyl-[acyl-carrier-protein] synthase (n-C18:1) (EC 2.3.1.179), encoded by NZ_CP022464_2_62 or NZ_CP022464_2_67.
- 3-oxo-cis-vacc-11-enoyl-[acyl-carrier protein] + H+ + NADPH -> (R)-3-hydroxy-cis-vacc-11-enoyl-[acyl-carrier protein] + NADP+ in the cytosol. 3-oxoacyl-[acyl-carrier-protein] reductase (n-C18:1) (EC 1.1.1.100), encoded by NZ_CP022464_2_1906 or NZ_CP022464_2_3786 or NZ_CP022464_2_3934 or NZ_CP022464_2_5051 or NZ_CP022464_2_66 or NZ_CP022464_2_982.
- (R)-3-hydroxy-cis-vacc-11-enoyl-[acyl-carrier protein] -> H2O + Trans-3-cis-11-vacceoyl-[acyl-carrier protein] in the cytosol. 3-hydroxyacyl-[acyl-carrier-protein] dehydratase (n-C18:1) (EC 4.2.1.61), encoded by NZ_CP022464_2_69.
- H+ + NADH + Trans-3-cis-11-vacceoyl-[acyl-carrier protein] -> NAD+ + Cis-octadec-11-enoyl-[acyl-carrier protein] (n-C18:1) in the cytosol. Enoyl-[acyl-carrier-protein] reductase (NADH) (n-C18:1) (EC 1.3.1.9), encoded by NZ_CP022464_2_64.
- Acyl carrier protein + ATP + Hexadecanoate (n-C16:0) -> AMP + Palmitoyl-ACP (n-C16:0ACP) + Diphosphate in the cytosol. Acyl-[acyl-carrier-protein] synthetase  (n-C16:0) (EC 6.2.1.20), encoded by NZ_CP022464_2_3894 or NZ_CP022464_2_63.
- Acyl carrier protein + ATP + Hexadecenoate (n-C16:1) -> AMP + Cis-hexadec-9-enoyl-[acyl-carrier protein] (n-C16:1) + Diphosphate in the cytosol. Acyl-[acyl-carrier-protein] synthetase  (n-C16:1), encoded by NZ_CP022464_2_3894 or NZ_CP022464_2_63.
- Acyl carrier protein + ATP + Octadecenoate (n-C18:1) -> AMP + Cis-octadec-11-enoyl-[acyl-carrier protein] (n-C18:1) + Diphosphate in the cytosol. Acyl-[acyl-carrier-protein] synthetase  (n-C18:1), encoded by NZ_CP022464_2_3894 or NZ_CP022464_2_63.
- Acyl carrier protein + ATP + Octadecanoate (n-C18:0) -> AMP + Octadecanoyl-ACP (n-C18:0ACP) + Diphosphate in the cytosol. Acyl-[acyl-carrier-protein] synthetase  (n-C18:0) (EC 6.2.1.20), encoded by NZ_CP022464_2_3894 or NZ_CP022464_2_63.
- Acyl carrier protein + ATP + Dodecanoate (n-C12:0) -> AMP + Dodecanoyl-ACP (n-C12:0ACP) + Diphosphate in the cytosol. Acyl-[acyl-carrier-protein] synthetase  (n-C12:0) (EC 6.2.1.), encoded by NZ_CP022464_2_3894 or NZ_CP022464_2_63.
- Acyl carrier protein + ATP + Decanoate (n-C10:0) -> AMP + Decanoyl-ACP (n-C10:0ACP) + Diphosphate in the cytosol. Acyl-[acyl-carrier-protein] synthetase  (n-C10:0) (EC 6.2.1.20), encoded by NZ_CP022464_2_3894 or NZ_CP022464_2_63.
- Acyl carrier protein + ATP + Octanoate (n-C8:0) -> AMP + Octanoyl-ACP (n-C8:0ACP) + Diphosphate in the cytosol. Acyl-[acyl-carrier-protein] synthetase  (n-C8:0) (EC 6.2.1.), encoded by NZ_CP022464_2_3894 or NZ_CP022464_2_63.
- Trans-Dec-2-enoyl-[acyl-carrier protein] <-> Cis-dec-3-enoyl-[acyl-carrier protein] (n-C10:1) in the cytosol. Trans-2-decenoyl-ACP isomerase, no gene assigned.
- Cis-dec-3-enoyl-[acyl-carrier protein] (n-C10:1) + H+ + Malonyl-[acyl-carrier protein] -> 3-oxo-cis-dodec-5-enoyl-[acyl-carrier protein] + Acyl carrier protein + CO2 in the cytosol. 3-oxoacyl-[acyl-carrier-protein] synthase (n-C12:1) (EC 2.3.1.41), encoded by NZ_CP022464_2_62 or NZ_CP022464_2_67.
- 3-oxo-cis-dodec-5-enoyl-[acyl-carrier protein] + H+ + NADPH -> (R)-3-hydroxy-cis-dodec-5-enoyl-[acyl-carrier protein] + NADP+ in the cytosol. 3-oxoacyl-[acyl-carrier-protein] reductase (n-C12:1) (EC 1.1.1.100), encoded by NZ_CP022464_2_1906 or NZ_CP022464_2_3786 or NZ_CP022464_2_3934 or NZ_CP022464_2_5051 or NZ_CP022464_2_66 or NZ_CP022464_2_982.
- (R)-3-hydroxy-cis-dodec-5-enoyl-[acyl-carrier protein] -> H2O + Trans-3-cis-5-dodecenoyl-[acyl-carrier protein] in the cytosol. 3-hydroxyacyl-[acyl-carrier-protein] dehydratase (n-C12:1) (EC 4.2.1.61), encoded by NZ_CP022464_2_69.
- H+ + NADH + Trans-3-cis-5-dodecenoyl-[acyl-carrier protein] -> Cis-dodec-5-enoyl-[acyl-carrier protein] (n-C12:1) + NAD+ in the cytosol. Enoyl-[acyl-carrier-protein] reductase (NADH) (n-C12:1) (EC 1.3.1.9), encoded by NZ_CP022464_2_64.
- Cis-dodec-5-enoyl-[acyl-carrier protein] (n-C12:1) + H+ + Malonyl-[acyl-carrier protein] -> 3-oxo-cis-myristol-7-eoyl-[acyl-carrier protein] + Acyl carrier protein + CO2 in the cytosol. 3-oxoacyl-[acyl-carrier-protein] synthase (n-C14:1) (EC 2.3.1.41), encoded by NZ_CP022464_2_62 or NZ_CP022464_2_67.
- 3-oxo-cis-myristol-7-eoyl-[acyl-carrier protein] + H+ + NADPH -> (R)-3-hydroxy-cis-myristol-7-eoyl-[acyl-carrier protein] + NADP+ in the cytosol. 3-oxoacyl-[acyl-carrier-protein] reductase (n-C14:1) (EC 1.1.1.100), encoded by NZ_CP022464_2_1906 or NZ_CP022464_2_3786 or NZ_CP022464_2_3934 or NZ_CP022464_2_5051 or NZ_CP022464_2_66 or NZ_CP022464_2_982.
- (R)-3-hydroxy-cis-myristol-7-eoyl-[acyl-carrier protein] -> H2O + Trans-3-cis-7-myristoleoyl-[acyl-carrier protein] in the cytosol. 3-hydroxyacyl-[acyl-carrier-protein] dehydratase (n-C14:1) (EC 4.2.1.61), encoded by NZ_CP022464_2_69.
- H+ + NADH + Trans-3-cis-7-myristoleoyl-[acyl-carrier protein] -> NAD+ + Cis-tetradec-7-enoyl-[acyl-carrier protein] (n-C14:1) in the cytosol. Enoyl-[acyl-carrier-protein] reductase (NADH) (n-C14:1) (EC 1.3.1.9), encoded by NZ_CP022464_2_64.
- 2 D-Alanine + ATP <-> ADP + D-Alanyl-D-alanine + H+ + Phosphate in the cytosol. D-alanine-D-alanine ligase (reversible) (EC 6.3.2.4), encoded by NZ_CP022464_2_750.
- D-Alanyl-D-alanine + ATP + UDP-N-acetylmuramoyl-L-alanyl-D-gamma-glutamyl-meso-2,6-diaminopimelate -> ADP + H+ + Phosphate + UDP-N-acetylmuramoyl-L-alanyl-D-glutamyl-meso-2,6-diaminopimeloyl-D-alanyl-D-alanine in the cytosol. UDP-N-acetylmuramoyl-L-alanyl-D-glutamyl-meso-2,6-diaminopimeloyl-D-alanyl-D-alanine synthetase (EC 6.3.2.10), encoded by NZ_CP022464_2_3274.
- Undecaprenyl phosphate + UDP-N-acetylmuramoyl-L-alanyl-D-glutamyl-meso-2,6-diaminopimeloyl-D-alanyl-D-alanine -> Undecaprenyl-diphospho-N-acetylmuramoyl-L-alanyl-D-glutamyl-meso-2,6-diaminopimeloyl-D-alanyl-D-alanine + UMP in the cytosol. Phospho-N-acetylmuramoyl-pentapeptide-transferase (meso-2,6-diaminopimelate) (EC 2.7.8.13), encoded by NZ_CP022464_2_2273.
- UDP-N-acetyl-D-glucosamine + Undecaprenyl-diphospho-N-acetylmuramoyl-L-alanyl-D-glutamyl-meso-2,6-diaminopimeloyl-D-alanyl-D-alanine -> H+ + Undecaprenyl-diphospho-N-acetylmuramoyl-(N-acetylglucosamine)-L-ala-D-glu-meso-2,6-diaminopimeloyl-D-ala-D-ala + UDP in the cytosol. UDP-N-acetylglucosamine-N-acetylmuramyl-(pentapeptide)pyrophosphoryl-undecaprenol N-acetylglucosamine transferase (EC 2.4.1.227), encoded by NZ_CP022464_2_301.
- ATP [cytosol] + CoA [cytosol] + Decanoate (n-C10:0) [periplasm] + H+ [periplasm] -> AMP [cytosol] + Decanoyl-CoA (n-C10:0CoA) [cytosol] + H+ [cytosol] + Diphosphate [cytosol]. Fatty-acid-CoA ligase (decanoate transport via vectoral Co-A coupling), encoded by NZ_CP022464_2_3932 or NZ_CP022464_2_3970 or NZ_CP022464_2_816.
- Decanoyl-CoA (n-C10:0CoA) + H2O -> CoA + Decanoate (n-C10:0) + H+ in the cytosol. Fatty-acid-CoA thioesterase (decanoate) (EC 3.1.2.2), no gene assigned.
- ATP [cytosol] + CoA [cytosol] + Dodecanoate (n-C12:0) [periplasm] + H+ [periplasm] -> AMP [cytosol] + Dodecanoyl-CoA (n-C12:0CoA) [cytosol] + H+ [cytosol] + Diphosphate [cytosol]. Fatty-acid-CoA ligase (dodecanoate transport via vectoral Co-A coupling), encoded by NZ_CP022464_2_3932 or NZ_CP022464_2_3970 or NZ_CP022464_2_816.
- ATP [cytosol] + CoA [cytosol] + H+ [periplasm] + Tetradecanoate (n-C14:0) [periplasm] -> AMP [cytosol] + H+ [cytosol] + Diphosphate [cytosol] + Tetradecanoyl-CoA (n-C14:0CoA) [cytosol]. Fatty-acid-CoA ligase (tetradecanoate transport via vectoral Co-A coupling), encoded by NZ_CP022464_2_3932 or NZ_CP022464_2_3970 or NZ_CP022464_2_816.
- H2O + Tetradecanoyl-CoA (n-C14:0CoA) -> CoA + H+ + Tetradecanoate (n-C14:0) in the cytosol. Fatty-acid-CoA thioesterase (tetradecanoate) (EC 3.1.2.2), no gene assigned.
- ATP [cytosol] + CoA [cytosol] + H+ [periplasm] + Tetradecenoate (n-C14:1) [periplasm] -> AMP [cytosol] + H+ [cytosol] + Diphosphate [cytosol] + Tetradecenoyl-CoA (n-C14:1CoA) [cytosol]. Fatty-acid-CoA ligase (tetradecenoate transport via vectoral Co-A coupling), encoded by NZ_CP022464_2_3932 or NZ_CP022464_2_3970 or NZ_CP022464_2_816.
- ATP [cytosol] + CoA [cytosol] + H+ [periplasm] + Hexadecanoate (n-C16:0) [periplasm] -> AMP [cytosol] + H+ [cytosol] + Palmitoyl-CoA (n-C16:0CoA) [cytosol] + Diphosphate [cytosol]. Fatty-acid-CoA ligase (hexadecanoate transport via vectoral Co-A coupling), encoded by NZ_CP022464_2_3932 or NZ_CP022464_2_3970 or NZ_CP022464_2_816.
- H2O + Palmitoyl-CoA (n-C16:0CoA) -> CoA + H+ + Hexadecanoate (n-C16:0) in the cytosol. Fatty-acid-CoA thioesterase (hexadecanoate) (EC 3.1.2.22), no gene assigned.
- ATP [cytosol] + CoA [cytosol] + H+ [periplasm] + Hexadecenoate (n-C16:1) [periplasm] -> AMP [cytosol] + H+ [cytosol] + Hexadecenoyl-CoA (n-C16:1CoA) [cytosol] + Diphosphate [cytosol]. Fatty-acid-CoA ligase (hexadecenoate transport via vectoral Co-A coupling), encoded by NZ_CP022464_2_3932 or NZ_CP022464_2_3970 or NZ_CP022464_2_816.
- ATP [cytosol] + CoA [cytosol] + H+ [periplasm] + Octadecanoate (n-C18:0) [periplasm] -> AMP [cytosol] + H+ [cytosol] + Diphosphate [cytosol] + Stearoyl-CoA (n-C18:0CoA) [cytosol]. Fatty-acid-CoA ligase (octadecanoate transport via vectoral Co-A coupling), encoded by NZ_CP022464_2_3932 or NZ_CP022464_2_3970 or NZ_CP022464_2_816.
- H2O + Stearoyl-CoA (n-C18:0CoA) -> CoA + H+ + Octadecanoate (n-C18:0) in the cytosol. Fatty-acid-CoA thioesterase (octadecanoate) (EC 3.1.2.2), no gene assigned.
- ATP [cytosol] + CoA [cytosol] + H+ [periplasm] + Octadecenoate (n-C18:1) [periplasm] -> AMP [cytosol] + H+ [cytosol] + Octadecenoyl-CoA (n-C18:1CoA) [cytosol] + Diphosphate [cytosol]. Fatty-acid-CoA ligase (octadecenoate transport via vectoral Co-A coupling), encoded by NZ_CP022464_2_3932 or NZ_CP022464_2_3970 or NZ_CP022464_2_816.
- ATP [cytosol] + CoA [cytosol] + H+ [periplasm] + Hexanoate (n-C6:0) [periplasm] -> AMP [cytosol] + H+ [cytosol] + Hexanoyl-CoA (n-C6:0CoA) [cytosol] + Diphosphate [cytosol]. Fatty-acid-CoA ligase (hexanoate transport via vectoral Co-A coupling), encoded by NZ_CP022464_2_3932 or NZ_CP022464_2_3970 or NZ_CP022464_2_816.
- H2O + Hexanoyl-CoA (n-C6:0CoA) -> CoA + H+ + Hexanoate (n-C6:0) in the cytosol. Fatty-acid-CoA thioesterase (hexanoate), no gene assigned.
- ATP [cytosol] + CoA [cytosol] + H+ [periplasm] + Octanoate (n-C8:0) [periplasm] -> AMP [cytosol] + H+ [cytosol] + Octanoyl-CoA (n-C8:0CoA) [cytosol] + Diphosphate [cytosol]. Fatty-acid-CoA ligase (octanoate transport via vectoral Co-A coupling), encoded by NZ_CP022464_2_3932 or NZ_CP022464_2_3970 or NZ_CP022464_2_816.
- H2O + Octanoyl-CoA (n-C8:0CoA) -> CoA + H+ + Octanoate (n-C8:0) in the cytosol. Fatty-acid-CoA thioesterase (octanoate), no gene assigned.
- Acetyl-CoA + D-Glucosamine 1-phosphate -> N-Acetyl-D-glucosamine 1-phosphate + CoA + H+ in the cytosol. Glucosamine-1-phosphate N-acetyltransferase (EC 2.3.1.157), encoded by NZ_CP022464_2_3081 or NZ_CP022464_2_5294.
- N-Acetyl-D-glucosamine 1-phosphate + H+ + UTP -> Diphosphate + UDP-N-acetyl-D-glucosamine in the cytosol. UDP-N-acetylglucosamine diphosphorylase (EC 2.7.7.23), encoded by NZ_CP022464_2_3081 or NZ_CP022464_2_5294.
- Phosphoenolpyruvate + UDP-N-acetyl-D-glucosamine -> Phosphate + UDP-N-acetyl-3-O-(1-carboxyvinyl)-D-glucosamine in the cytosol. UDP-N-acetylglucosamine 1-carboxyvinyltransferase (EC 2.5.1.7), encoded by NZ_CP022464_2_2276 or NZ_CP022464_2_5953.
- H+ + NADPH + UDP-N-acetyl-3-O-(1-carboxyvinyl)-D-glucosamine -> NADP+ + UDP-N-acetylmuramate in the cytosol. UDP-N-acetylenolpyruvoylglucosamine reductase (EC 1.3.1.98), encoded by NZ_CP022464_2_3355.
- L-Alanine + ATP + UDP-N-acetylmuramate -> ADP + H+ + Phosphate + UDP-N-acetylmuramoyl-L-alanine in the cytosol. UDP-N-acetylmuramoyl-L-alanine synthetase (EC 6.3.2.8), encoded by NZ_CP022464_2_874.
- ATP + D-Glutamate + UDP-N-acetylmuramoyl-L-alanine -> ADP + H+ + Phosphate + UDP-N-acetylmuramoyl-L-alanyl-D-glutamate in the cytosol. UDP-N-acetylmuramoyl-L-alanyl-D-glutamate synthetase (EC 6.3.2.9), encoded by NZ_CP022464_2_2274.
- Meso-2,6-Diaminoheptanedioate + ATP + UDP-N-acetylmuramoyl-L-alanyl-D-glutamate -> ADP + H+ + Phosphate + UDP-N-acetylmuramoyl-L-alanyl-D-gamma-glutamyl-meso-2,6-diaminopimelate in the cytosol. UDP-N-acetylmuramoyl-L-alanyl-D-glutamyl-meso-2,6-diaminopimelate synthetase (EC 6.3.2.13), encoded by NZ_CP022464_2_3275.
- CTP + D-Glucose 1-phosphate + H+ <-> Diphosphate + CDP-glucose in the cytosol. Alpha-D-glucose cytidylyltransferase (EC 2.7.7.33), encoded by NZ_CP022464_2_711.
- CDP-glucose -> H2O + CDP-4-dehydro-6-deoxy-D-glucose in the cytosol. CDP glucose 4 6 dehydratase (EC 4.2.1.45), no gene assigned.
- H+ + NADH + CDP-4-dehydro-6-deoxy-D-glucose -> H2O + NAD+ + CDP-4-dehydro-3-6-dideoxy-D-glucose in the cytosol. CDP 4 dehydro 6 deoxyglucose reductase, no gene assigned.
- H+ + NADH + CDP-4-dehydro-3-6-dideoxy-D-glucose -> NAD+ + CDP-abequose in the cytosol. CDP abequose synthase, no gene assigned.
- DTTP + D-Glucose 1-phosphate + H+ -> DTDPglucose + Diphosphate in the cytosol. Glucose-1-phosphate thymidylyltransferase (EC 2.7.7.24), encoded by NZ_CP022464_2_5200 or NZ_CP022464_2_651 or NZ_CP022464_2_711.
- DTDPglucose -> DTDP-4-dehydro-6-deoxy-D-glucose + H2O in the cytosol. DTDPglucose 4,6-dehydratase (EC 4.2.1.46), encoded by NZ_CP022464_2_5197 or NZ_CP022464_2_652.
- DTDP-4-dehydro-6-deoxy-D-glucose -> DTDP-4-dehydro-6-deoxy-L-mannose in the cytosol. DTDP-4-dehydrorhamnose 3,5-epimerase (EC 5.1.3.13), encoded by NZ_CP022464_2_682.
- DTDP-4-dehydro-6-deoxy-L-mannose + H+ + NADPH -> DTDP-L-rhamnose + NADP+ in the cytosol. DTDP-4-dehydrorhamnose reductase (EC 1.1.1.133), encoded by NZ_CP022464_2_3450 or NZ_CP022464_2_653.
- D-Fructose 6-phosphate + L-Glutamine -> D-Glucosamine 6-phosphate + L-Glutamate in the cytosol. Glutamine-fructose-6-phosphate transaminase (EC 2.6.1.16), encoded by NZ_CP022464_2_2968.
- D-Glucosamine 1-phosphate <-> D-Glucosamine 6-phosphate in the cytosol. Phosphoglucosamine mutase (EC 5.4.2.10), encoded by NZ_CP022464_2_654.
- GDP + H+ + D-Mannose 1-phosphate -> GDP-D-mannose + Phosphate in the cytosol. Mannose-1-phosphate guanylyltransferase (GDP) (EC 2.7.7.22), encoded by NZ_CP022464_2_5169 or NZ_CP022464_2_703.
- GDP-D-mannose + H2O -> GDP + H+ + D-Mannose in the cytosol. GDP-mannose mannosyl hydrolase, no gene assigned.
- H2O + Two linked disacharide pentapeptide and tripeptide murein units (uncrosslinked, middle of chain) -> D-Alanine + Two linked disacharide tetrapeptide and tripeptide murein units (uncrosslinked, middle of chain) in the extracellular space. Murein D,D-carboxypeptidase (murein5p3p) (periplasm) (EC 3.4.16.4), encoded by NZ_CP022464_2_1671 or NZ_CP022464_2_2978.
- H2O + 1D-myo-Inositol 1-phosphate -> Myo-Inositol + Phosphate in the cytosol. Myo-inositol 1-phosphatase (EC 3.1.3.25), encoded by NZ_CP022464_2_3557.
- 2 Undecaprenyl-diphospho-N-acetylmuramoyl-(N-acetylglucosamine)-L-ala-D-glu-meso-2,6-diaminopimeloyl-D-ala-D-ala -> 2 H+ + Two linked disacharide pentapeptide murein units (uncrosslinked, middle of chain) + 2 Undecaprenyl diphosphate in the extracellular space. Murein polymerizing transglycosylase, encoded by NZ_CP022464_2_2584.
- Two linked disacharide pentapeptide murein units (uncrosslinked, middle of chain) -> D-Alanine + Two disacharide linked murein units, pentapeptide crosslinked tetrapeptide (A2pm->D-ala) (middle of chain) in the extracellular space. Murein crosslinking transpeptidase 1A:(A2pm->D-ala) (periplasm), encoded by NZ_CP022464_2_2584.
- H2O + Two disacharide linked murein units, pentapeptide crosslinked tetrapeptide (A2pm->D-ala) (middle of chain) -> D-Alanine + Two disacharide linked murein units, tetrapeptide corsslinked tetrapeptide (A2pm->D-ala) (middle of chain) in the extracellular space. Murein D,D-carboxypeptidase (murein5px4p) (periplasm) (EC 3.4.16.4), encoded by NZ_CP022464_2_1671 or NZ_CP022464_2_2978.
- Two linked disacharide pentapeptide murein units (uncrosslinked, middle of chain) -> D-Alanyl-D-alanine + Two disacharide linked murein units, pentapeptide corsslinked tripeptide (A2pm->A2pm) (middle of chain) in the extracellular space. Murein crosslinking transpeptidase 1B:(A2pm->A2pm) (periplasm), encoded by NZ_CP022464_2_2584.
- H2O + Two linked disacharide pentapeptide murein units (uncrosslinked, middle of chain) -> D-Alanine + Two linked disacharide pentapeptide and tetrapeptide murein units (uncrosslinked, middle of chain) in the extracellular space. Murein D,D-carboxypeptidase (murein5p5p) (periplasm) (EC 3.4.16.4), encoded by NZ_CP022464_2_1671 or NZ_CP022464_2_2978.
- H2O + Two linked disacharide pentapeptide and tetrapeptide murein units (uncrosslinked, middle of chain) -> D-Alanine + Two linked disacharide tetrapeptide murein units (uncrosslinked, middle of chain) in the extracellular space. Murein D,D-carboxypeptidase (murein5p4p) (periplasm) (EC 3.4.16.4), encoded by NZ_CP022464_2_1671 or NZ_CP022464_2_2978.
- Two linked disacharide pentapeptide murein units (uncrosslinked, middle of chain) + Undecaprenyl-diphospho-N-acetylmuramoyl-(N-acetylglucosamine)-L-ala-D-glu-meso-2,6-diaminopimeloyl-D-ala-D-ala -> H+ + Three linked disacharide pentapeptide murein units (uncrosslinked, middle of chain) + Undecaprenyl diphosphate in the extracellular space. Murein polymerizing transglycosylase 2 (three linked units), encoded by NZ_CP022464_2_2584.
- Three linked disacharide pentapeptide murein units (uncrosslinked, middle of chain) -> 2 D-Alanine + Three disacharide linked murein units (pentapeptide crosslinked tetrapeptide (A2pm->D-ala) tetrapeptide corsslinked tetrapeptide (A2pm->D-ala)) (middle of chain) in the extracellular space. Murein crosslinking transpeptidase 1A:(A2pm->D-ala) (periplasm), encoded by NZ_CP022464_2_2584.
- H2O + Three disacharide linked murein units (pentapeptide crosslinked tetrapeptide (A2pm->D-ala) tetrapeptide corsslinked tetrapeptide (A2pm->D-ala)) (middle of chain) -> D-Alanine + Three disacharide linked murein units (tetrapeptide crosslinked tetrapeptide (A2pm->D-ala) & tetrapeptide corsslinked tetrapeptide (A2pm->D-ala)) (middle of chain) in the extracellular space. Murein D,D-carboxypeptidase (murein5px4px4p) (periplasm) (EC 3.4.16.4), encoded by NZ_CP022464_2_1671 or NZ_CP022464_2_2978.
- H2O + Undecaprenyl diphosphate -> H+ + Phosphate + Undecaprenyl phosphate in the extracellular space. Undecaprenyl-diphosphatase (periplasm), encoded by NZ_CP022464_2_4155.
- Acetyl-CoA + Undecaprenyl diphosphate galactose-rhamnose-mannose-abequose -> CoA + Undecaprenyl diphosphate galactose-rhamnose-mannose-abequose-acetyl in the cytosol. O-antigen Acetyl-Transferase, no gene assigned.
- H2O + 0.02 Phosphatidylglycerol (Ecoli) -> H+ + 0.36 Hexadecanoate (n-C16:0) + 0.07 Hexadecenoate (n-C16:1) + 0.5 Octadecenoate (n-C18:1) + 0.02 Tetradecanoate (n-C14:0) + 0.05 Tetradecenoate (n-C14:1) + 0.02 Acyl-glycerophosphoglycerol (E.coli) in the cytosol. Phospholipase A (phosphatidylglycerol), no gene assigned.
- H2O + 0.02 Acyl-glycerophosphoglycerol (E.coli) -> Glycerophosphoglycerol + H+ + 0.36 Hexadecanoate (n-C16:0) + 0.07 Hexadecenoate (n-C16:1) + 0.5 Octadecenoate (n-C18:1) + 0.02 Tetradecanoate (n-C14:0) + 0.05 Tetradecenoate (n-C14:1) in the cytosol. Lysophospholipase L (acyl-glycerophosphoglycerol), no gene assigned.
- H2O + Undecaprenyl diphosphate -> H+ + Phosphate + Undecaprenyl phosphate in the cytosol. Undecaprenyl-diphosphatase, encoded by NZ_CP022464_2_1982 or NZ_CP022464_2_4155 or NZ_CP022464_2_5170.
- H2O + 2 NAD+ + UDPglucose -> 3 H+ + 2 NADH + UDP-D-glucuronate in the cytosol. UDPglucose 6-dehydrogenase (EC 1.1.1.22), encoded by NZ_CP022464_2_4213.

Genes: NZ_CP022464_2_69, NZ_CP022464_2_1906, NZ_CP022464_2_3786, NZ_CP022464_2_3934, NZ_CP022464_2_5051, NZ_CP022464_2_66, NZ_CP022464_2_982, NZ_CP022464_2_62, NZ_CP022464_2_67, NZ_CP022464_2_3894, NZ_CP022464_2_63, NZ_CP022464_2_750, NZ_CP022464_2_64, NZ_CP022464_2_3932, NZ_CP022464_2_3970, NZ_CP022464_2_816, NZ_CP022464_2_3081, NZ_CP022464_2_5294, NZ_CP022464_2_711, NZ_CP022464_2_5200, NZ_CP022464_2_651, NZ_CP022464_2_2968, NZ_CP022464_2_5169, NZ_CP022464_2_703, NZ_CP022464_2_2584, NZ_CP022464_2_1671, NZ_CP022464_2_2978, NZ_CP022464_2_3557, NZ_CP022464_2_2273, NZ_CP022464_2_654, NZ_CP022464_2_682, NZ_CP022464_2_3450, NZ_CP022464_2_653, NZ_CP022464_2_5197, NZ_CP022464_2_652, NZ_CP022464_2_3275, NZ_CP022464_2_2276, NZ_CP022464_2_5953, NZ_CP022464_2_301, NZ_CP022464_2_2274, NZ_CP022464_2_874, NZ_CP022464_2_3355, NZ_CP022464_2_1982, NZ_CP022464_2_4155, NZ_CP022464_2_5170, NZ_CP022464_2_4213, NZ_CP022464_2_3274